Other Amino Acid Metabolism in an organism or community that the file does not name
Subsystem of model1 (rafaefarrukh/BSc_Thesis), a genome-scale metabolic model of an organism or community that the file does not name. It holds 4 reactions and 3 genes.
The model file names no subsystems; reactions are grouped by the subsystem or pathway that their identifiers have in BiGG, VMH, KEGG or MetaCyc, so a group may be only a fragment of its pathway.

1. 4 acetamidobutyrate deacetylase (AABTN), EC 3.5.1.63
   4 Acetamidobutanoate + H2O → 4-Aminobutanoate + Acetate  (cytosol)

2. Amidase (AMID4), EC 3.5.1.4
   Acetamide + H2O → Acetate + Ammonium  (cytosol)
   Genes: MPDKNC_01807

3. Choline dehydrogenase (CHOLD), EC 1.1.1.1
   Choline + NAD+ → Betaine aldehyde + H+ + NADH  (cytosol)
   Genes: MPDKNC_00796

4. D amino acid oxidase (DALAOX), EC 1.4.3.19, 1.4.3.3
   D-Alanine + H2O + O2 → Hydrogen peroxide + Ammonium + Pyruvate  (cytosol)
   Genes: MPDKNC_02429

Genes: MPDKNC_01807, MPDKNC_00796, MPDKNC_02429